Metabolic pathways - Sphaerotilus sulfidivorans (part 3 of 8)
KEGG pathway snn01100
Organism: Sphaerotilus sulfidivorans (Prokaryotes > Bacteria > Betaproteobacteria > Sphaerotilus)
Derived from the reference map by orthology, which does not show that the pathway is active here.

[Adenine ribonucleotide degradation, AMP => Urate (module M00958, complete in this genome)]
4) Adenosine <=> Inosine. Adenosine + H2O <=> Inosine + Ammonia (R01560, EC 3.5.4.4). Catalysed by purine-nucleoside/S-methyl-5'-thioadenosine phosphorylase / adenosine deaminase: pgeF (EWH46_09605).
5) Inosine <=> Hypoxanthine. Inosine + Orthophosphate <=> Hypoxanthine + alpha-D-Ribose 1-phosphate (R01863, EC 2.4.2.1). Catalysed by purine-nucleoside/S-methyl-5'-thioadenosine phosphorylase / adenosine deaminase: pgeF; purine/pyrimidine-nucleoside phosphorylase: EWH46_12940.
6) Hypoxanthine <=> Xanthine. Hypoxanthine + NAD+ + H2O <=> Xanthine + NADH + H+ (R01768, EC 1.17.1.4). Catalysed by xanthine dehydrogenase small subunit: xdhA (EWH46_14105); xanthine dehydrogenase large subunit: xdhB (EWH46_14110).
7) Xanthine <=> Urate. Xanthine + NAD+ + H2O <=> Urate + NADH + H+ (R02103, EC 1.17.1.4). Catalysed by xanthine dehydrogenase small subunit: xdhA; xanthine dehydrogenase large subunit: xdhB.

[Ornithine biosynthesis, glutamate => ornithine (module M00028, complete in this genome)]
1) L-Glutamate <=> N-Acetyl-L-glutamate. Acetyl-CoA + L-Glutamate <=> CoA + N-Acetyl-L-glutamate (R00259, EC 2.3.1.1). Catalysed by glutamate N-acetyltransferase / amino-acid N-acetyltransferase: argJ (EWH46_02375); amino-acid N-acetyltransferase: EWH46_09355.
2) N-Acetyl-L-glutamate <=> N-Acetyl-L-glutamate 5-phosphate. ATP + N-Acetyl-L-glutamate <=> ADP + N-Acetyl-L-glutamate 5-phosphate (R02649, EC 2.7.2.8). Catalysed by acetylglutamate kinase: argB (EWH46_14485).
3) N-Acetyl-L-glutamate 5-phosphate <=> N-Acetyl-L-glutamate 5-semialdehyde. N-Acetyl-L-glutamate 5-semialdehyde + Orthophosphate + NADP+ <=> N-Acetyl-L-glutamate 5-phosphate + NADPH + H+ (R03443, EC 1.2.1.38). Catalysed by N-acetyl-gamma-glutamyl-phosphate reductase: argC (EWH46_16015).
4) N-Acetyl-L-glutamate 5-semialdehyde <=> N-Acetylornithine. N-Acetylornithine + 2-Oxoglutarate <=> N-Acetyl-L-glutamate 5-semialdehyde + L-Glutamate (R02283, EC 2.6.1.11). Catalysed by acetylornithine/N-succinyldiaminopimelate aminotransferase: EWH46_12985.
5) N-Acetylornithine <=> L-Ornithine. N-Acetylornithine + L-Glutamate <=> L-Ornithine + N-Acetyl-L-glutamate (R02282, EC 2.3.1.35). Catalysed by glutamate N-acetyltransferase / amino-acid N-acetyltransferase: argJ.

[Guanine ribonucleotide biosynthesis, IMP => GDP,GTP (module M00050, complete in this genome)]
1) IMP <=> Xanthosine 5'-phosphate. IMP + NAD+ + H2O <=> Xanthosine 5'-phosphate + NADH + H+ (R01130, EC 1.1.1.205). Catalysed by IMP dehydrogenase: guaB (EWH46_07445).
2) Xanthosine 5'-phosphate <=> GMP. ATP + Xanthosine 5'-phosphate + Ammonia <=> AMP + Diphosphate + GMP (R01230, EC 6.3.5.2). Catalysed by GMP synthase (glutamine-hydrolysing): guaA (EWH46_07455). Alternatively: ATP + Xanthosine 5'-phosphate + L-Glutamine + H2O <=> AMP + Diphosphate + GMP + L-Glutamate (R01231, EC 6.3.5.2). Catalysed by GMP synthase (glutamine-hydrolysing): guaA.
3) GMP <=> GDP. ATP + GMP <=> ADP + GDP (R00332, EC 2.7.4.8). Catalysed by guanylate kinase: EWH46_13205.
4) GDP <=> GTP. ATP + GDP <=> ADP + GTP (R00330, EC 2.7.4.6). Catalysed by nucleoside-diphosphate kinase: EWH46_06745.

[Pyrimidine ribonucleotide biosynthesis, UMP => UDP/UTP,CDP/CTP (module M00052, complete in this genome)]
1) UMP <=> UDP. ATP + UMP <=> ADP + UDP (R00158, EC 2.7.4.22). Catalysed by uridylate kinase: EWH46_06875.
2) UDP <=> UTP. ATP + UDP <=> ADP + UTP (R00156, EC 2.7.4.6). Catalysed by nucleoside-diphosphate kinase: EWH46_06745.
3) UTP <=> CTP. ATP + UTP + Ammonia <=> ADP + Orthophosphate + CTP (R00571, EC 6.3.4.2). Catalysed by CTP synthase: EWH46_03815. Alternatively: ATP + UTP + L-Glutamine + H2O <=> ADP + Orthophosphate + CTP + L-Glutamate (R00573, EC 6.3.4.2). Catalysed by CTP synthase: EWH46_03815.
4) CTP <=> CDP. ATP + CDP <=> ADP + CTP (R00570, EC 2.7.4.6). Catalysed by nucleoside-diphosphate kinase: EWH46_06745.

[ADP-LDmanHep biosynthesis, sedoheptulose-7P => ADP-LDmanHep (module M00064, complete in this genome)]
1) Sedoheptulose 7-phosphate <=> D-glycero-beta-D-manno-Heptose 7-phosphate (R05645, EC 5.3.1.28). Catalysed by D-sedoheptulose 7-phosphate isomerase: EWH46_11785.
2) D-glycero-beta-D-manno-Heptose 7-phosphate <=> D-glycero-beta-D-manno-Heptose 1,7-bisphosphate. ATP + D-glycero-beta-D-manno-Heptose 7-phosphate <=> ADP + D-glycero-beta-D-manno-Heptose 1,7-bisphosphate (R05646, EC 2.7.1.167). Catalysed by D-glycero-beta-D-manno-heptose-7-phosphate kinase: rfaE1 (EWH46_14125).
3) D-glycero-beta-D-manno-Heptose 1,7-bisphosphate <=> D-glycero-beta-D-manno-Heptose 1-phosphate. D-glycero-beta-D-manno-Heptose 1,7-bisphosphate + H2O <=> D-glycero-beta-D-manno-Heptose 1-phosphate + Orthophosphate (R05647, EC 3.1.3.82). Catalysed by D-glycero-D-manno-heptose 1,7-bisphosphate phosphatase: gmhB (EWH46_15920).
4) D-glycero-beta-D-manno-Heptose 1-phosphate <=> ADP-D-glycero-beta-D-manno-heptose. ATP + D-glycero-beta-D-manno-Heptose 1-phosphate <=> Diphosphate + ADP-D-glycero-beta-D-manno-heptose (R05644, EC 2.7.7.70). Catalysed by D-glycero-beta-D-manno-heptose 1-phosphate adenylyltransferase: rfaE2 (EWH46_15560).
5) ADP-D-glycero-beta-D-manno-heptose <=> ADP-L-glycero-beta-D-manno-heptose (R05176, EC 5.1.3.20). Catalysed by ADP-L-glycero-D-manno-heptose 6-epimerase: rfaD (EWH46_14120).

[NAD biosynthesis, aspartate => quinolinate => NAD (module M00115, complete in this genome)]
1) L-Aspartate <=> Iminoaspartate. L-Aspartate + Oxygen <=> Iminoaspartate + Hydrogen peroxide (R00481, EC 1.4.3.16). Catalysed by L-aspartate oxidase: EWH46_08405.
2) Iminoaspartate <=> Quinolinate. Quinolinate + 2 H2O + Orthophosphate <=> Iminoaspartate + Glycerone phosphate (R04292, EC 2.5.1.72). Catalysed by quinolinate synthase: nadA (EWH46_08420).
3) Quinolinate <=> Nicotinate D-ribonucleotide. Nicotinate D-ribonucleotide + Diphosphate + CO2 <=> Quinolinate + 5-Phospho-alpha-D-ribose 1-diphosphate (R03348, EC 2.4.2.19). Catalysed by nicotinate-nucleotide pyrophosphorylase (carboxylating): EWH46_08450.
4) Nicotinate D-ribonucleotide <=> Deamino-NAD+. ATP + Nicotinate D-ribonucleotide <=> Diphosphate + Deamino-NAD+ (R03005, EC 2.7.7.18). Catalysed by nicotinate-nucleotide adenylyltransferase: nadD (EWH46_09760).
5) Deamino-NAD+ <=> NAD+. ATP + Deamino-NAD+ + L-Glutamine + H2O <=> AMP + Diphosphate + NAD+ + L-Glutamate (R00257, EC 6.3.5.1). Catalysed by NAD+ synthase (glutamine-hydrolysing): EWH46_10315.

[Pantothenate biosynthesis, valine/L-aspartate => pantothenate (module M00119, complete in this genome)]
1) L-Valine <=> 3-Methyl-2-oxobutanoic acid. Reaction R01214 (EWH46_12590), as in step 5 of module M00019.
2) 3-Methyl-2-oxobutanoic acid <=> 2-Dehydropantoate. 5,10-Methylenetetrahydrofolate + 3-Methyl-2-oxobutanoic acid + H2O <=> Tetrahydrofolate + 2-Dehydropantoate (R01226, EC 2.1.2.11). Catalysed by 3-methyl-2-oxobutanoate hydroxymethyltransferase: panB (EWH46_03825).
3) 2-Dehydropantoate <=> (R)-Pantoate. (R)-Pantoate + NADP+ <=> 2-Dehydropantoate + NADPH + H+ (R02472, EC 1.1.1.169). Catalysed by 2-dehydropantoate 2-reductase: EWH46_18935.
4) New starting compound: L-Aspartate <=> beta-Alanine. L-Aspartate <=> beta-Alanine + CO2 (R00489, EC 4.1.1.11). Catalysed by aspartate 1-decarboxylase: EWH46_12355.
5) (R)-Pantoate + beta-Alanine <=> Pantothenate. ATP + (R)-Pantoate + beta-Alanine <=> AMP + Diphosphate + Pantothenate (R02473, EC 6.3.2.1). Catalysed by pantoate--beta-alanine ligase: EWH46_03820.

[Pentose phosphate pathway, non-oxidative phase, fructose-6P => ribose-5P (module M00007, complete in this genome)]
1) D-Fructose 6-phosphate + D-Glyceraldehyde 3-phosphate <=> D-Erythrose 4-phosphate + D-Xylulose 5-phosphate (R01067, EC 2.2.1.1). Catalysed by transketolase: tkt (EWH46_15290), tkt (EWH46_15865), EWH46_19665, EWH46_19670.
2) D-Erythrose 4-phosphate + D-Fructose 6-phosphate <=> Sedoheptulose 7-phosphate + D-Glyceraldehyde 3-phosphate. Sedoheptulose 7-phosphate + D-Glyceraldehyde 3-phosphate <=> D-Erythrose 4-phosphate + D-Fructose 6-phosphate (R08575, EC 2.2.1.2). Catalysed by transaldolase: tal (EWH46_13690), EWH46_17415.
3) Sedoheptulose 7-phosphate + D-Glyceraldehyde 3-phosphate <=> D-Ribose 5-phosphate + D-Xylulose 5-phosphate (R01641, EC 2.2.1.1). Catalysed by transketolase: tkt, EWH46_19665, EWH46_19670.
4) D-Xylulose 5-phosphate <=> D-Ribulose 5-phosphate. D-Ribulose 5-phosphate <=> D-Xylulose 5-phosphate (R01529, EC 5.1.3.1). Catalysed by ribulose-phosphate 3-epimerase: EWH46_00690.
5) D-Ribulose 5-phosphate <=> D-Ribose 5-phosphate. D-Ribose 5-phosphate <=> D-Ribulose 5-phosphate (R01056, EC 5.3.1.6). Catalysed by ribose 5-phosphate isomerase A: rpiA (EWH46_03525); ribose 5-phosphate isomerase B: EWH46_19620.

[Coenzyme A biosynthesis, pantothenate => CoA (module M00120, complete in this genome)]
1) Pantothenate <=> D-4'-Phosphopantothenate. ATP + Pantothenate <=> ADP + D-4'-Phosphopantothenate (R03018, EC 2.7.1.33). Catalysed by type III pantothenate kinase: EWH46_01710.
2) D-4'-Phosphopantothenate <=> (R)-4'-Phosphopantothenoyl-L-cysteine. CTP + D-4'-Phosphopantothenate + L-Cysteine <=> CMP + Diphosphate + (R)-4'-Phosphopantothenoyl-L-cysteine (R04231, EC 6.3.2.5). Catalysed by phosphopantothenoylcysteine decarboxylase / phosphopantothenate---cysteine ligase: coaBC (EWH46_09990).
3) (R)-4'-Phosphopantothenoyl-L-cysteine <=> Pantetheine 4'-phosphate. (R)-4'-Phosphopantothenoyl-L-cysteine <=> Pantetheine 4'-phosphate + CO2 (R03269, EC 4.1.1.36). Catalysed by phosphopantothenoylcysteine decarboxylase / phosphopantothenate---cysteine ligase: coaBC.
4) Pantetheine 4'-phosphate <=> Dephospho-CoA. ATP + Pantetheine 4'-phosphate <=> Diphosphate + Dephospho-CoA (R03035, EC 2.7.7.3). Catalysed by pantetheine-phosphate adenylyltransferase: EWH46_02445.
5) Dephospho-CoA <=> CoA. ATP + Dephospho-CoA <=> ADP + CoA (R00130, EC 2.7.1.24). Catalysed by dephospho-CoA kinase: EWH46_14450.

[Biotin biosynthesis, pimeloyl-ACP/CoA => biotin (module M00123, complete in this genome)]
1) Pimeloyl-[acyl-carrier protein] <=> 8-Amino-7-oxononanoate. Pimeloyl-[acyl-carrier protein] + L-Alanine <=> 8-Amino-7-oxononanoate + Acyl-carrier protein + CO2 (R10124, EC 2.3.1.47). Catalysed by 8-amino-7-oxononanoate synthase: bioF (EWH46_11615).
2) New starting compound: Pimeloyl-CoA <=> 8-Amino-7-oxononanoate. Pimeloyl-CoA + L-Alanine <=> 8-Amino-7-oxononanoate + CoA + CO2 (R03210, EC 2.3.1.47). Catalysed by 8-amino-7-oxononanoate synthase: bioF.
3) 8-Amino-7-oxononanoate <=> 7,8-Diaminononanoate. S-Adenosyl-L-methionine + 8-Amino-7-oxononanoate <=> S-Adenosyl-4-methylthio-2-oxobutanoate + 7,8-Diaminononanoate (R03231, EC 2.6.1.62). Catalysed by adenosylmethionine---8-amino-7-oxononanoate aminotransferase: EWH46_12350.
4) 7,8-Diaminononanoate <=> Dethiobiotin. ATP + 7,8-Diaminononanoate + CO2 <=> ADP + Orthophosphate + Dethiobiotin (R03182, EC 6.3.3.3). Catalysed by dethiobiotin synthetase: bioD (EWH46_12345).
5) Dethiobiotin <=> Biotin. Dethiobiotin + Sulfur donor + 2 S-Adenosyl-L-methionine + 2 e- + 2 H+ <=> Biotin + 2 L-Methionine + 2 5'-Deoxyadenosine (R01078, EC 2.8.1.6). Catalysed by biotin synthase: bioB (EWH46_12340).

[Molybdenum cofactor biosynthesis, GTP => molybdenum cofactor (module M00880, complete in this genome)]
1) GTP <=> (8S)-3',8-Cyclo-7,8-dihydroguanosine 5'-triphosphate. GTP + S-Adenosyl-L-methionine + Reduced acceptor <=> (8S)-3',8-Cyclo-7,8-dihydroguanosine 5'-triphosphate + 5'-Deoxyadenosine + L-Methionine + Acceptor (R09394, EC 4.1.99.22). Catalysed by GTP 3',8-cyclase: moaA (EWH46_09380).
2) (8S)-3',8-Cyclo-7,8-dihydroguanosine 5'-triphosphate <=> Precursor Z. (8S)-3',8-Cyclo-7,8-dihydroguanosine 5'-triphosphate + H2O <=> Precursor Z + Diphosphate (R11372, EC 4.6.1.17). Catalysed by cyclic pyranopterin monophosphate synthase: moaC (EWH46_14870).
3) Precursor Z <=> Molybdopterin. Precursor Z + 2 Thiocarboxy-[sulfur-carrier protein] <=> Molybdopterin + 2 Sulfur-carrier protein (R09395, EC 2.8.1.12). Catalysed by molybdopterin synthase catalytic subunit: EWH46_07825.
4) Molybdopterin <=> Adenylated molybdopterin. ATP + Molybdopterin <=> Diphosphate + Adenylated molybdopterin (R09726, EC 2.7.7.75). Catalysed by molybdopterin adenylyltransferase: EWH46_03900.
5) Adenylated molybdopterin <=> Molybdoenzyme molybdenum cofactor. Adenylated molybdopterin + Molybdate <=> Molybdoenzyme molybdenum cofactor + AMP + H2O (R09735, EC 2.10.1.1). Catalysed by molybdopterin molybdotransferase: EWH46_05500, EWH46_07815.

[GDP-D-Rha4N biosynthesis, Fru-6P => GDP-D-Rha4N (module M01006, complete in this genome)]
1) D-Fructose 6-phosphate <=> D-Mannose 6-phosphate. D-Mannose 6-phosphate <=> D-Fructose 6-phosphate (R00772, EC 5.3.1.8). Catalysed by mannose-1-phosphate guanylyltransferase / mannose-6-phosphate isomerase: EWH46_14215.
2) D-Mannose 6-phosphate <=> D-Mannose 1-phosphate (R01818, EC 5.4.2.8). Catalysed by phosphomannomutase: EWH46_05975.
3) D-Mannose 1-phosphate <=> GDP-mannose. GTP + D-Mannose 1-phosphate <=> Diphosphate + GDP-mannose (R00885, EC 2.7.7.13). Catalysed by mannose-1-phosphate guanylyltransferase / mannose-6-phosphate isomerase: EWH46_14215.
4) GDP-mannose <=> GDP-4-dehydro-6-deoxy-D-mannose. GDP-mannose <=> GDP-4-dehydro-6-deoxy-D-mannose + H2O (R00888, EC 4.2.1.47). Catalysed by GDPmannose 4,6-dehydratase: gmd (EWH46_12250), gmd (EWH46_14175).
5) GDP-4-dehydro-6-deoxy-D-mannose <=> GDP-4-amino-4,6-dideoxy-alpha-D-mannose. GDP-4-amino-4,6-dideoxy-alpha-D-mannose + 2-Oxoglutarate <=> GDP-4-dehydro-6-deoxy-D-mannose + L-Glutamate (R10460, EC 2.6.1.102). Catalysed by perosamine synthetase: EWH46_12145.

[Adenine ribonucleotide biosynthesis, IMP => ADP,ATP (module M00049, complete in this genome)]
1) IMP <=> N6-(1,2-Dicarboxyethyl)-AMP. GTP + IMP + L-Aspartate <=> GDP + Orthophosphate + N6-(1,2-Dicarboxyethyl)-AMP (R01135, EC 6.3.4.4). Catalysed by adenylosuccinate synthase: EWH46_06820.
2) N6-(1,2-Dicarboxyethyl)-AMP <=> AMP. N6-(1,2-Dicarboxyethyl)-AMP <=> Fumarate + AMP (R01083, EC 4.3.2.2). Catalysed by adenylosuccinate lyase: EWH46_01275.
3) AMP <=> ADP. ATP + AMP <=> 2 ADP (R00127, EC 2.7.4.3). Catalysed by adenylate kinase: EWH46_05255.
4) ADP <=> ATP. ATP + NDP <=> ADP + Nucleoside triphosphate (R00331, EC 2.7.4.6). Catalysed by nucleoside-diphosphate kinase: EWH46_06745.

[Polyamine biosynthesis, arginine => agmatine => putrescine => spermidine (module M00133, complete in this genome)]
1) L-Arginine <=> Agmatine. L-Arginine <=> Agmatine + CO2 (R00566, EC 4.1.1.19). Catalysed by arginine decarboxylase: EWH46_08550; arginine decarboxylase: EWH46_07550.
2) Agmatine <=> Putrescine. Agmatine + H2O <=> Putrescine + Urea (R01157, EC 3.5.3.11). Catalysed by agmatinase: speB (EWH46_08315).
3) New starting compound: S-Adenosyl-L-methionine <=> S-Adenosylmethioninamine. S-Adenosyl-L-methionine + H+ <=> S-Adenosylmethioninamine + CO2 (R00178, EC 4.1.1.50). Catalysed by S-adenosylmethionine decarboxylase: speD (EWH46_01325).
4) S-Adenosylmethioninamine + Putrescine <=> Spermidine. S-Adenosylmethioninamine + Putrescine <=> 5'-Methylthioadenosine + Spermidine (R01920, EC 2.5.1.16). Catalysed by spermidine synthase: EWH46_01315.

[CMP-KDO biosynthesis, ribulose-5P => CMP-KDO (module M00063, complete in this genome)]
1) D-Ribulose 5-phosphate <=> D-Arabinose 5-phosphate. D-Arabinose 5-phosphate <=> D-Ribulose 5-phosphate (R01530, EC 5.3.1.13). Catalysed by arabinose-5-phosphate isomerase: EWH46_15355, EWH46_16090.
2) D-Arabinose 5-phosphate <=> 3-Deoxy-D-manno-octulosonate 8-phosphate. 3-Deoxy-D-manno-octulosonate 8-phosphate + Orthophosphate <=> Phosphoenolpyruvate + D-Arabinose 5-phosphate + H2O (R03254, EC 2.5.1.55). Catalysed by 2-dehydro-3-deoxyphosphooctonate aldolase (KDO 8-P synthase): EWH46_03810.
3) 3-Deoxy-D-manno-octulosonate 8-phosphate <=> 3-Deoxy-D-manno-octulosonate. 3-Deoxy-D-manno-octulosonate 8-phosphate + H2O <=> 3-Deoxy-D-manno-octulosonate + Orthophosphate (R03350, EC 3.1.3.45). Catalysed by 3-deoxy-D-manno-octulosonate 8-phosphate phosphatase (KDO 8-P phosphatase): EWH46_16085.
4) 3-Deoxy-D-manno-octulosonate <=> CMP-3-deoxy-D-manno-octulosonate. CTP + 3-Deoxy-D-manno-octulosonate <=> Diphosphate + CMP-3-deoxy-D-manno-octulosonate (R03351, EC 2.7.7.38). Catalysed by 3-deoxy-manno-octulosonate cytidylyltransferase (CMP-KDO synthetase): EWH46_05260.

[Glycine cleavage system (module M00621, complete in this genome)]
1) Glycine + Lipoylprotein <=> [Protein]-S8-aminomethyldihydrolipoyllysine + CO2 (R03425, EC 1.4.4.2). Catalysed by glycine cleavage system P protein (glycine dehydrogenase): gcvP (EWH46_10710).
2) [Protein]-S8-aminomethyldihydrolipoyllysine + Tetrahydrofolate <=> Dihydrolipoylprotein + 5,10-Methylenetetrahydrofolate + Ammonia (R04125, EC 2.1.2.10). Catalysed by glycine cleavage system T protein (aminomethyltransferase): gcvT (EWH46_10700).
3) Dihydrolipoylprotein <=> Lipoylprotein. Dihydrolipoylprotein + NAD+ <=> Lipoylprotein + NADH + H+ (R03815, EC 1.8.1.4). Catalysed by dihydrolipoyl dehydrogenase: lpdA.
4) From the substrate of step 2: Glycine + Tetrahydrofolate <=> Ammonia + 5,10-Methylenetetrahydrofolate. Glycine + Tetrahydrofolate + NAD+ <=> 5,10-Methylenetetrahydrofolate + Ammonia + CO2 + NADH + H+ (R01221, EC 1.4.1.27). Catalysed by glycine cleavage system P protein (glycine dehydrogenase): gcvP; dihydrolipoyl dehydrogenase: lpdA; glycine cleavage system T protein (aminomethyltransferase): gcvT; glycine cleavage system H protein: gcvH (EWH46_10705).

[Galactose degradation, Leloir pathway, galactose => alpha-D-glucose-1P (module M00632, complete in this genome)]
1) D-Galactose <=> alpha-D-Galactose (R10619, EC 5.1.3.3). Catalysed by aldose 1-epimerase: EWH46_07320.
2) alpha-D-Galactose <=> alpha-D-Galactose 1-phosphate. ATP + alpha-D-Galactose <=> ADP + alpha-D-Galactose 1-phosphate (R01092, EC 2.7.1.6). Catalysed by galactokinase: EWH46_07325.
3) alpha-D-Galactose 1-phosphate + UDP-glucose <=> UDP-alpha-D-galactose + D-Glucose 1-phosphate. UDP-glucose + alpha-D-Galactose 1-phosphate <=> D-Glucose 1-phosphate + UDP-alpha-D-galactose (R00955, EC 2.7.7.12). Catalysed by UDPglucose--hexose-1-phosphate uridylyltransferase: EWH46_07330.
4) UDP-alpha-D-galactose <=> UDP-glucose. UDP-glucose <=> UDP-alpha-D-galactose (R00291, EC 5.1.3.2). Catalysed by UDP-glucose 4-epimerase: galE (EWH46_15035).

[Leucine biosynthesis, 2-oxoisovalerate => 2-oxoisocaproate (module M00432, complete in this genome)]
1) 3-Methyl-2-oxobutanoic acid + Acetyl-CoA <=> alpha-Isopropylmalate. alpha-Isopropylmalate + CoA <=> Acetyl-CoA + 3-Methyl-2-oxobutanoic acid + H2O (R01213, EC 2.3.3.13). Catalysed by 2-isopropylmalate synthase: EWH46_06670.
2) alpha-Isopropylmalate => (2R,3S)-3-Isopropylmalate. alpha-Isopropylmalate <=> 2-Isopropylmaleate + H2O (R03968, EC 4.2.1.33). Catalysed by 3-isopropylmalate/(R)-2-methylmalate dehydratase large subunit: leuC (EWH46_05855); 3-isopropylmalate/(R)-2-methylmalate dehydratase small subunit: leuD (EWH46_05860). Then: (2R,3S)-3-Isopropylmalate <=> 2-Isopropylmaleate + H2O (R04001, EC 4.2.1.33). Catalysed by 3-isopropylmalate/(R)-2-methylmalate dehydratase large subunit: leuC; 3-isopropylmalate/(R)-2-methylmalate dehydratase small subunit: leuD.
3) (2R,3S)-3-Isopropylmalate <=> 4-Methyl-2-oxopentanoate. (2R,3S)-3-Isopropylmalate + NAD+ <=> (2S)-2-Isopropyl-3-oxosuccinate + NADH + H+ (R04426, EC 1.1.1.85). Catalysed by 3-isopropylmalate dehydrogenase: leuB (EWH46_05865). Then: 4-Methyl-2-oxopentanoate + CO2 <=> (2S)-2-Isopropyl-3-oxosuccinate (R01652). Non-enzymatic.

[Fatty acid biosynthesis, initiation (module M00082, complete in this genome)]
1) Acetyl-CoA <=> Malonyl-CoA. ATP + Acetyl-CoA + HCO3- <=> ADP + Orthophosphate + Malonyl-CoA (R00742, EC 6.4.1.2). Catalysed by acetyl-CoA carboxylase, biotin carboxylase subunit: accC (EWH46_01395); acetyl-CoA carboxylase carboxyl transferase subunit alpha: EWH46_05825; acetyl-CoA carboxylase carboxyl transferase subunit beta: EWH46_05900; acetyl-CoA carboxylase biotin carboxyl carrier protein: EWH46_01400.
2) Malonyl-CoA <=> Malonyl-[acyl-carrier protein]. Malonyl-CoA + Acyl-carrier protein <=> CoA + Malonyl-[acyl-carrier protein] (R01626, EC 2.3.1.39). Catalysed by [acyl-carrier-protein] S-malonyltransferase: EWH46_01510, fabD (EWH46_14255).
3) From the substrate of step 1: Acetyl-CoA <=> Acetyl-[acyl-carrier protein]. Reaction R01624. No gene is listed for this step.
4) Acetyl-[acyl-carrier protein] + Malonyl-[acyl-carrier protein] <=> Acetoacetyl-[acp]. Reaction R04355 (EWH46_04800, fabF), as in step 1 of module M00083.
* Alternative to steps 3-4: Acetyl-CoA + Malonyl-[acyl-carrier protein] <=> Acetoacetyl-[acp]. Acetyl-CoA + Malonyl-[acyl-carrier protein] <=> Acetoacetyl-[acp] + CoA + CO2 (R10707, EC 2.3.1.180). Catalysed by 3-oxoacyl-[acyl-carrier-protein] synthase III: EWH46_14250.

[dTDP-L-Rha biosynthesis, Glc-1P => dTDP-L-Rha (module M00793, complete in this genome)]
1) D-Glucose 1-phosphate <=> dTDP-glucose. dTTP + D-Glucose 1-phosphate <=> Diphosphate + dTDP-glucose (R02328, EC 2.7.7.24). Catalysed by glucose-1-phosphate thymidylyltransferase: rfbA (EWH46_12170), rfbA (EWH46_14200).
2) dTDP-glucose <=> dTDP-4-oxo-6-deoxy-D-glucose. dTDP-glucose <=> dTDP-4-oxo-6-deoxy-D-glucose + H2O (R06513, EC 4.2.1.46). Catalysed by dTDP-glucose 4,6-dehydratase: rfbB (EWH46_12240), rfbB (EWH46_14210).
3) dTDP-4-oxo-6-deoxy-D-glucose <=> dTDP-4-dehydro-beta-L-rhamnose (R06514, EC 5.1.3.13). Catalysed by dTDP-4-dehydrorhamnose 3,5-epimerase: EWH46_02810, rfbC (EWH46_12175), rfbC (EWH46_14195).
4) dTDP-4-dehydro-beta-L-rhamnose <=> dTDP-L-rhamnose. dTDP-L-rhamnose + NADP+ <=> dTDP-4-dehydro-beta-L-rhamnose + NADPH + H+ (R02777, EC 1.1.1.133). Catalysed by dTDP-4-dehydrorhamnose reductase: EWH46_12235, EWH46_14205.

[Glycogen biosynthesis, glucose-1P => glycogen/starch (module M00854, complete in this genome)]
1) D-Glucose 1-phosphate <=> UDP-glucose. UTP + D-Glucose 1-phosphate <=> Diphosphate + UDP-glucose (R00289, EC 2.7.7.9). Catalysed by UTP--glucose-1-phosphate uridylyltransferase: galU (EWH46_02065), galU (EWH46_03355).
2) UDP-glucose <=> Amylose. Reaction R00292. No gene is listed for this step.
3) From the substrate of step 1: D-Glucose 1-phosphate <=> ADP-glucose. ATP + D-Glucose 1-phosphate <=> Diphosphate + ADP-glucose (R00948, EC 2.7.7.27). Catalysed by glucose-1-phosphate adenylyltransferase: glgC (EWH46_08595).
4) ADP-glucose <=> Amylose. ADP-glucose + Amylose <=> ADP + Amylose (R02421, EC 2.4.1.21). Catalysed by starch synthase: glgA (EWH46_08600).
5) Amylose <=> Starch (R02110, EC 2.4.1.18). Catalysed by 1,4-alpha-glucan branching enzyme: glgB (EWH46_08580).

[Lipoic acid biosynthesis, plants and bacteria, octanoyl-ACP => dihydrolipoyl-E2/H (module M00881, complete in this genome)]
1) Octanoyl-[acp] <=> [Lipoyl-carrier protein E2]-N6-octanoyl-L-lysine. Octanoyl-[acp] + Lipoyl-carrier protein E2 <=> [Lipoyl-carrier protein E2]-N6-octanoyl-L-lysine + Acyl-carrier protein (R12427, EC 2.3.1.181). Catalysed by lipoyl(octanoyl) transferase: lipB (EWH46_16530).
2) [Lipoyl-carrier protein E2]-N6-octanoyl-L-lysine <=> Enzyme N6-(dihydrolipoyl)lysine. [Lipoyl-carrier protein E2]-N6-octanoyl-L-lysine + [Fe-S] cluster scaffold protein carrying a [4Fe-4S]2+ cluster + 2 S-Adenosyl-L-methionine + 2 Reduced [2Fe-2S] ferredoxin + 8 H+ <=> Enzyme N6-(dihydrolipoyl)lysine + [Fe-S] cluster scaffold protein + 2 Hydrogen sulfide + 4 Fe2+ + 2 L-Methionine + 2 5'-Deoxyadenosine + 2 Oxidized [2Fe-2S] ferredoxin (R12423, EC 2.8.1.8). Catalysed by lipoyl synthase: lipA (EWH46_16525).
3) From the substrate of step 1: Octanoyl-[acp] <=> [Glycine cleavage system H]-N6-octanoyl-L-lysine. Octanoyl-[acp] + Glycine cleavage system H <=> [Glycine cleavage system H]-N6-octanoyl-L-lysine + Acyl-carrier protein (R12428, EC 2.3.1.181). Catalysed by lipoyl(octanoyl) transferase: lipB.
4) [Glycine cleavage system H]-N6-octanoyl-L-lysine <=> Dihydrolipoylprotein. [Glycine cleavage system H]-N6-octanoyl-L-lysine + [Fe-S] cluster scaffold protein carrying a [4Fe-4S]2+ cluster + 2 S-Adenosyl-L-methionine + 2 Reduced [2Fe-2S] ferredoxin + 8 H+ <=> Dihydrolipoylprotein + [Fe-S] cluster scaffold protein + 2 Hydrogen sulfide + 4 Fe2+ + 2 L-Methionine + 2 5'-Deoxyadenosine + 2 Oxidized [2Fe-2S] ferredoxin (R12424, EC 2.8.1.8). Catalysed by lipoyl synthase: lipA.

[Guanine ribonucleotide degradation, GMP => Urate (module M00959, complete in this genome)]
1) GMP <=> Guanosine. GMP + H2O <=> Guanosine + Orthophosphate (R01227, EC 3.1.3.5). Catalysed by 5'-nucleotidase: EWH46_07640; 5'/3'-nucleotidase: surE; 5'-nucleotidase / UDP-sugar diphosphatase: EWH46_01435.
2) Guanosine <=> Guanine. Guanosine + Orthophosphate <=> Guanine + alpha-D-Ribose 1-phosphate (R02147, EC 2.4.2.1). Catalysed by purine-nucleoside/S-methyl-5'-thioadenosine phosphorylase / adenosine deaminase: pgeF; purine/pyrimidine-nucleoside phosphorylase: EWH46_12940.
3) Guanine <=> Xanthine. Guanine + H2O <=> Xanthine + Ammonia (R01676, EC 3.5.4.3). Catalysed by guanine deaminase: guaD (EWH46_14095).
4) Xanthine <=> Urate. Reaction R02103 (xdhA, xdhB), as in step 7 of module M00958.

[UDP-MurNAc biosynthesis, anhMurNAc => UDP-MurNAc (module M00996, complete in this genome)]
1) 1,6-Anhydro-N-acetyl-beta-muramate <=> N-Acetylmuramic acid 6-phosphate. ATP + 1,6-Anhydro-N-acetyl-beta-muramate + H2O <=> ADP + N-Acetylmuramic acid 6-phosphate (R12755, EC 2.7.1.170). Catalysed by anhydro-N-acetylmuramic acid kinase: EWH46_14025.
2) N-Acetylmuramic acid 6-phosphate <=> N-Acetylmuramate. N-Acetylmuramic acid 6-phosphate + H2O <=> N-Acetylmuramate + Orthophosphate (R11785, EC 3.1.3.105). Catalysed by N-acetyl-D-muramate 6-phosphate phosphatase: EWH46_03540.
3) N-Acetylmuramate <=> N-Acetylmuramic acid alpha-1-phosphate. N-Acetylmuramate + ATP <=> N-Acetylmuramic acid alpha-1-phosphate + ADP (R11024, EC 2.7.1.221). Catalysed by N-acetylmuramate 1-kinase: EWH46_16250.
4) N-Acetylmuramic acid alpha-1-phosphate <=> UDP-N-acetylmuramate. N-Acetylmuramic acid alpha-1-phosphate + UTP <=> UDP-N-acetylmuramate + Diphosphate (R11025, EC 2.7.7.99). Catalysed by N-acetyl-alpha-D-muramate 1-phosphate uridylyltransferase: EWH46_15905.

[Phenylalanine biosynthesis, chorismate => phenylpyruvate => phenylalanine (module M00024, complete in this genome)]
1) Chorismate <=> Prephenate (R01715, EC 5.4.99.5). Catalysed by chorismate mutase / prephenate dehydratase: pheA (EWH46_03570).
2) Prephenate <=> Phenylpyruvate. Prephenate <=> Phenylpyruvate + H2O + CO2 (R01373, EC 4.2.1.51). Catalysed by chorismate mutase / prephenate dehydratase: pheA.
3) Phenylpyruvate <=> L-Phenylalanine. L-Phenylalanine + 2-Oxoglutarate <=> Phenylpyruvate + L-Glutamate (R00694, EC 2.6.1.57, 2.6.1.9). Catalysed by histidinol-phosphate aminotransferase: EWH46_12380, EWH46_12495; aromatic-amino-acid transaminase: EWH46_12880, EWH46_13445.

[Tyrosine biosynthesis, chorismate => HPP => tyrosine (module M00025, complete in this genome)]
1) Chorismate <=> Prephenate. Reaction R01715 (pheA), as in step 1 of module M00024.
2) Prephenate <=> 3-(4-Hydroxyphenyl)pyruvate. Prephenate + NAD+ <=> 3-(4-Hydroxyphenyl)pyruvate + CO2 + NADH + H+ (R01728, EC 1.3.1.12). Catalysed by prephenate dehydrogenase: EWH46_03575.
3) 3-(4-Hydroxyphenyl)pyruvate <=> L-Tyrosine. L-Tyrosine + 2-Oxoglutarate <=> 3-(4-Hydroxyphenyl)pyruvate + L-Glutamate (R00734, EC 2.6.1.57, 2.6.1.9). Catalysed by histidinol-phosphate aminotransferase: EWH46_12380, EWH46_12495; aromatic-amino-acid transaminase: EWH46_12880, EWH46_13445.

[Proline biosynthesis, glutamate => proline (module M00015, complete in this genome)]
1) L-Glutamate <=> L-Glutamyl 5-phosphate. ATP + L-Glutamate <=> ADP + L-Glutamyl 5-phosphate (R00239, EC 2.7.2.11). Catalysed by glutamate 5-kinase: EWH46_04695.
2) L-Glutamyl 5-phosphate <=> L-Glutamate 5-semialdehyde. L-Glutamate 5-semialdehyde + Orthophosphate + NADP+ <=> L-Glutamyl 5-phosphate + NADPH + H+ (R03313, EC 1.2.1.41). Catalysed by glutamate-5-semialdehyde dehydrogenase: EWH46_15050.
3) L-Glutamate 5-semialdehyde <=> (S)-1-Pyrroline-5-carboxylate. L-Glutamate 5-semialdehyde <=> (S)-1-Pyrroline-5-carboxylate + H2O (R03314). Non-enzymatic.
4) (S)-1-Pyrroline-5-carboxylate <=> L-Proline. L-Proline + NADP+ <=> (S)-1-Pyrroline-5-carboxylate + NADPH + H+ (R01251, EC 1.5.1.2). Catalysed by pyrroline-5-carboxylate reductase: EWH46_11840.

[Betaine biosynthesis, choline => betaine (module M00555, complete in this genome)]
1) Choline <=> Betaine aldehyde. Choline + Acceptor <=> Betaine aldehyde + Reduced acceptor (R01025, EC 1.1.99.1). Catalysed by choline dehydrogenase: betA (EWH46_19425).
2) Betaine aldehyde <=> Betaine. Betaine aldehyde + NAD+ + H2O <=> Betaine + NADH + 2 H+ (R02565, EC 1.2.1.8). Catalysed by betaine-aldehyde dehydrogenase: EWH46_19420. Alternatively: Betaine aldehyde + NADP+ + H2O <=> Betaine + NADPH + 2 H+ (R02566, EC 1.2.1.8). Catalysed by betaine-aldehyde dehydrogenase: EWH46_19420.

[Dissimilatory nitrate reduction, nitrate => ammonia (module M00530, complete in this genome)]
1) Nitrate <=> Nitrite. Nitrite + Acceptor + H2O <=> Nitrate + Reduced acceptor (R00798, EC 1.7.99.-). Catalysed by assimilatory nitrate reductase catalytic subunit: EWH46_11585; nitrate reductase (cytochrome): napA (EWH46_18745); nitrate reductase (cytochrome), electron transfer subunit: EWH46_18760. Alternatively: 2 Ferrocytochrome + Nitrate <=> 2 Ferricytochrome + Nitrite + H2O (R03071, EC 1.9.6.1). Catalysed by nitrate reductase (cytochrome): napA.
2) Nitrite <=> Ammonia. Ammonia + 3 NAD+ + 2 H2O <=> Nitrite + 3 NADH + 3 H+ (R00787, EC 1.7.1.15, 1.7.1.4). Catalysed by nitrite reductase (NADH) large subunit: EWH46_07735; nitrite reductase (NADH) small subunit: nirD (EWH46_07730); nitrite reductase [NAD(P)H] large subunit: EWH46_11580.

[Phosphatidylethanolamine (PE) biosynthesis, PA => PS => PE (module M00093, complete in this genome)]
1) Phosphatidate <=> CDP-diacylglycerol. CTP + Phosphatidate <=> Diphosphate + CDP-diacylglycerol (R01799, EC 2.7.7.41). Catalysed by phosphatidate cytidylyltransferase: EWH46_06890.
2) CDP-diacylglycerol <=> Phosphatidylserine. CDP-diacylglycerol + L-Serine <=> CMP + Phosphatidylserine (R01800, EC 2.7.8.8). Catalysed by CDP-diacylglycerol---serine O-phosphatidyltransferase: pssA (EWH46_06665).
3) Phosphatidylserine <=> Phosphatidylethanolamine. Phosphatidylserine <=> Phosphatidylethanolamine + CO2 (R02055, EC 4.1.1.65). Catalysed by phosphatidylserine decarboxylase: psd (EWH46_07585).

[Arginine biosynthesis, ornithine => arginine (module M00844, complete in this genome)]
1) Carbamoyl phosphate + L-Ornithine <=> L-Citrulline. Carbamoyl phosphate + L-Ornithine <=> Orthophosphate + L-Citrulline (R01398, EC 2.1.3.3). Catalysed by ornithine carbamoyltransferase: argF (EWH46_12980).
2) L-Citrulline + L-Aspartate <=> N-(L-Arginino)succinate. ATP + L-Citrulline + L-Aspartate <=> AMP + Diphosphate + N-(L-Arginino)succinate (R01954, EC 6.3.4.5). Catalysed by argininosuccinate synthase: argG (EWH46_07760).
3) N-(L-Arginino)succinate <=> L-Arginine + Fumarate. N-(L-Arginino)succinate <=> Fumarate + L-Arginine (R01086, EC 4.3.2.1). Catalysed by argininosuccinate lyase: argH (EWH46_11110).

[Cysteine biosynthesis, serine => cysteine (module M00021, complete in this genome)]
1) L-Serine <=> O-Acetyl-L-serine. L-Serine + Acetyl-CoA <=> O-Acetyl-L-serine + CoA (R00586, EC 2.3.1.30). Catalysed by serine O-acetyltransferase: cysE (EWH46_03885), EWH46_11005.
2) O-Acetyl-L-serine + Hydrogen sulfide <=> L-Cysteine. O-Acetyl-L-serine + Hydrogen sulfide <=> L-Cysteine + Acetate (R00897, EC 2.5.1.47). Catalysed by cysteine synthase: cysK (EWH46_13760).

[Glutathione biosynthesis, glutamate => glutathione (module M00118, complete in this genome)]
1) L-Glutamate <=> gamma-L-Glutamyl-L-cysteine. ATP + L-Glutamate + L-Cysteine <=> ADP + Orthophosphate + gamma-L-Glutamyl-L-cysteine (R00894, EC 6.3.2.2). Catalysed by glutamate---cysteine ligase: gshA (EWH46_15540); glutamate---cysteine ligase / carboxylate-amine ligase: EWH46_01765.
2) gamma-L-Glutamyl-L-cysteine <=> Glutathione. ATP + gamma-L-Glutamyl-L-cysteine + Glycine <=> ADP + Orthophosphate + Glutathione (R00497, EC 6.3.2.3). Catalysed by glutathione synthase: EWH46_16240.
